KB18 (AGStecher/OMM12-Resource): glyoxylate assimilation
Organism: Acutalibacter muris
4 reactions and 4 genes.

1. 3-oxopropanoate:NADP+ oxidoreductase (CoA-malonylating) (rxn00532_c0), EC 1.2.1.18
   NADP + CoA + 3-Oxopropanoate ⇌ H+ + NADPH + Malonyl-CoA  (cytosol)
   Genes: QQR29903_1
   KEGG R00740; MetaNetX MNXR106663

2. Acetyl-CoA carbon-dioxide ligase (rxn05321_c0), EC 2.1.3.15
   Acetyl-CoA + carboxybiotin → Malonyl-CoA + BIOT  (cytosol)
   Genes: QQR28493_1 and QQR28494_1

3. biotin-carboxyl-carrier-protein:carbon-dioxide ligase (ADP-forming) (rxn06672_c0), EC 6.3.4.14
   ATP + H2CO3 + Holo-[carboxylase] → H+ + ADP + Phosphate + Carboxybiotin-carboxyl-carrier protein  (cytosol)
   Genes: QQR28495_1
   KEGG R04385; MetaNetX MNXR96330

4. Acetyl-CoA:carbon-dioxide ligase (ADP-forming) (rxn06673_c0), EC 2.1.3.15
   Acetyl-CoA + Carboxybiotin-carboxyl-carrier protein → Malonyl-CoA + Holo-[carboxylase]  (cytosol)
   Genes: QQR28493_1 and QQR28494_1
   KEGG R04386; MetaNetX MNXR95220

Genes: QQR29903_1, QQR28493_1, QQR28494_1, QQR28495_1